starch biosynthesis in an organism or community that the file does not name
Subsystem of L_lactis_NZ9000 (DriesClose/Validation-PaRMMoSaHN), a genome-scale metabolic model of an organism or community that the file does not name. It holds 14 reactions and 5 genes.

- ATP + Glucose-1-phosphate <=> PPi + ADPglucose in the cytosol. ATP:alpha-D-glucose-1-phosphate adenylyltransferase (EC 2.7.7.27), encoded by KDHFCO_09690. KEGG R00948; MetaNetX MNXR100243.
- ADPglucose + glycogen(n-1) => ADP + Glycogen in the cytosol. glycogen synthase (ADPGlc) (EC 2.4.1.21), encoded by KDHFCO_09680.
- Amylose <=> Glycogen in the cytosol. 1,4-alpha-glucan branching enzyme (EC 2.4.1.18), encoded by KDHFCO_00840.
- Glucose-1-phosphate <=> D-glucose-6-phosphate in the cytosol. alpha-D-Glucose 1-phosphate 1,6-phosphomutase (EC 5.4.2.2, 2.7.5.1), no gene assigned. KEGG R08639; MetaNetX MNXR102548.
- D-glucose-6-phosphate <=> D-fructose-6-phosphate in the cytosol. D-glucose-6-phosphate aldose-ketose-isomerase (EC 5.3.1.9), encoded by KDHFCO_12730. KEGG R00771; MetaNetX MNXR106678.
- beta-D-Glucose 6-phosphate <=> D-fructose-6-phosphate in the cytosol. beta-D-Glucose 6-phosphate ketol-isomerase (EC 5.3.1.9), encoded by KDHFCO_12730.
- D-glucose-6-phosphate <=> beta-D-Glucose 6-phosphate in the cytosol. alpha-D-Glucose 6-phosphate ketol-isomerase (EC 5.3.1.9), encoded by KDHFCO_12730.
- Glucose-1-phosphate <=> beta-D-Glucose 6-phosphate in the cytosol. alpha-D-glucose 1,6-phosphomutase (EC 5.4.2.2, 2.7.5.1), no gene assigned.
- Ribose 1-phosphate <=> ribose-5-phosphate in the cytosol. D-Ribose 1,5-phosphomutase (EC 5.4.2.7, 2.7.5.6), encoded by KDHFCO_08300. MetaNetX MNXR106810.
- alpha-D-Hexose 1-phosphate <=> alpha-D-Hexose 6-phosphate in the cytosol. alpha-D-Hexose 1-phosphate 1,6-phosphomutase (EC 5.4.2.2, 2.7.5.1), no gene assigned. KEGG R03319; MetaNetX MNXR108091.
- branching glycogen => Glycogen in the cytosol. 1,4-alpha-glucan branching enzyme (glycogen -> bglycogen) (EC 2.4.1.18), encoded by KDHFCO_00840.
- Ribose 1-phosphate <=> alpha-D-Ribose 5-phosphate in the cytosol. D-Ribose 1,5-phosphomutase (EC 5.4.2.7, 2.7.5.6), encoded by KDHFCO_08300.
- 6-O-phosphonato-alpha-D-glucopyranose <=> 6-O-phosphonato-beta-D-fructofuranose in the cytosol. alpha-D-Glucose 6-phosphate ketol-isomerase (EC 5.3.1.9), encoded by KDHFCO_12730.
- H2O + 4 ATP + 4 Glucose-1-phosphate => 4 PPi + 4 ADP + glycogen(n-1) in the cytosol. rxn90051_c0 (EC 2.4.1.21), encoded by KDHFCO_09680.